Biosynthesis of secondary metabolites - Pseudomonas bubulae (part 1 of 2)
KEGG pathway pbub01110
Organism: Pseudomonas bubulae (Prokaryotes > Bacteria > other Gammaproteobacteria > Pseudomonas)
Projected from a reference pathway through KEGG orthologs, so not all of it need apply to this organism.
Only part of this genome's gene assignments is listed here.
Class: Pathway map

Heme biosynthesis, plants and bacteria, glutamate => heme (module M00121, complete in this genome):
1) L-Glutamate <=> L-Glutamyl-tRNA(Glu). tRNA(Glu) + L-Glutamate + ATP <=> L-Glutamyl-tRNA(Glu) + Diphosphate + AMP (R05578, EC 6.1.1.17). Catalysed by glutamyl-tRNA synthetase: gltX (V6B39_12525).
2) L-Glutamyl-tRNA(Glu) <=> (S)-4-Amino-5-oxopentanoate. L-Glutamyl-tRNA(Glu) + NADPH + H+ <=> (S)-4-Amino-5-oxopentanoate + tRNA(Glu) + NADP+ (R04109, EC 1.2.1.70). Catalysed by glutamyl-tRNA reductase: hemA (V6B39_23125).
3) (S)-4-Amino-5-oxopentanoate <=> 5-Aminolevulinate. 5-Aminolevulinate <=> (S)-4-Amino-5-oxopentanoate (R02272, EC 5.4.3.8). Catalysed by glutamate-1-semialdehyde 2,1-aminomutase: hemL (V6B39_07150).
4) 5-Aminolevulinate <=> Porphobilinogen. 2 5-Aminolevulinate <=> Porphobilinogen + 2 H2O (R00036, EC 4.2.1.24). Catalysed by porphobilinogen synthase: hemB (V6B39_16280).
5) Porphobilinogen <=> Hydroxymethylbilane. 4 Porphobilinogen + H2O <=> Hydroxymethylbilane + 4 Ammonia (R00084, EC 2.5.1.61). Catalysed by hydroxymethylbilane synthase: hemC (V6B39_03315).
6) Hydroxymethylbilane <=> Uroporphyrinogen III. Reaction R03165.
7) Uroporphyrinogen III <=> Coproporphyrinogen III. Uroporphyrinogen III <=> Coproporphyrinogen III + 4 CO2 (R03197, EC 4.1.1.37). Catalysed by uroporphyrinogen decarboxylase: hemE (V6B39_02240).
8) Coproporphyrinogen III <=> Protoporphyrinogen IX. Coproporphyrinogen III + Oxygen <=> Protoporphyrinogen IX + 2 CO2 + 2 H2O (R03220, EC 1.3.3.3). Catalysed by coproporphyrinogen III oxidase: hemF (V6B39_04090). Alternatively: Coproporphyrinogen III + 2 S-Adenosyl-L-methionine <=> Protoporphyrinogen IX + 2 CO2 + 2 L-Methionine + 2 5'-Deoxyadenosine (R06895, EC 1.3.98.3). Catalysed by oxygen-independent coproporphyrinogen III oxidase: hemN (V6B39_12265).
9) Protoporphyrinogen IX => Protoporphyrin. Protoporphyrinogen IX + 3 Acceptor <=> Protoporphyrin + 3 Reduced acceptor (R12605, EC 1.3.99.-). Catalysed by protoporphyrinogen IX oxidase: hemJ (V6B39_06265).
10) Protoporphyrin <=> Heme. Protoporphyrin + Fe2+ <=> Heme + 2 H+ (R00310, EC 4.98.1.1). Catalysed by protoporphyrin/coproporphyrin ferrochelatase: hemH (V6B39_23040).

Valine/isoleucine biosynthesis, pyruvate => valine / 2-oxobutanoate => isoleucine (module M00019, complete in this genome):
1) Pyruvate <=> (S)-2-Acetolactate. (S)-2-Acetolactate + CO2 <=> 2 Pyruvate (R00226, EC 2.2.1.6). Catalysed by acetolactate synthase I/II/III large subunit: V6B39_00060; acetolactate synthase I/III small subunit: ilvN (V6B39_00055).
2) (S)-2-Acetolactate <=> 3-Hydroxy-3-methyl-2-oxobutanoic acid (R05071, EC 1.1.1.86). Catalysed by ketol-acid reductoisomerase: ilvC (V6B39_00050).
3) 3-Hydroxy-3-methyl-2-oxobutanoic acid <=> (R)-2,3-Dihydroxy-3-methylbutanoate. (R)-2,3-Dihydroxy-3-methylbutanoate + NADP+ <=> 3-Hydroxy-3-methyl-2-oxobutanoic acid + NADPH + H+ (R04440, EC 1.1.1.86). Catalysed by ketol-acid reductoisomerase: ilvC.
- Alternative to steps 2-3: (S)-2-Acetolactate => (R)-2,3-Dihydroxy-3-methylbutanoate. (R)-2,3-Dihydroxy-3-methylbutanoate + NADP+ <=> (S)-2-Acetolactate + NADPH + H+ (R04439, EC 1.1.1.86). Catalysed by ketol-acid reductoisomerase: ilvC.
4) (R)-2,3-Dihydroxy-3-methylbutanoate <=> 3-Methyl-2-oxobutanoic acid. (R)-2,3-Dihydroxy-3-methylbutanoate <=> 3-Methyl-2-oxobutanoic acid + H2O (R04441, EC 4.2.1.9). Catalysed by dihydroxy-acid dehydratase: ilvD (V6B39_05220).
5) 3-Methyl-2-oxobutanoic acid <=> L-Valine. Reaction R01214.
6) New starting compound: 2-Oxobutanoate <=> (S)-2-Aceto-2-hydroxybutanoate. Pyruvate + 2-Oxobutanoate <=> (S)-2-Aceto-2-hydroxybutanoate + CO2 (R08648, EC 2.2.1.6). Catalysed by acetolactate synthase I/II/III large subunit: V6B39_00060; acetolactate synthase I/III small subunit: ilvN.
7) (S)-2-Aceto-2-hydroxybutanoate <=> (R)-3-Hydroxy-3-methyl-2-oxopentanoate (R05069, EC 1.1.1.86). Catalysed by ketol-acid reductoisomerase: ilvC.
8) (R)-3-Hydroxy-3-methyl-2-oxopentanoate <=> (R)-2,3-Dihydroxy-3-methylpentanoate. (R)-2,3-Dihydroxy-3-methylpentanoate + NADP+ <=> (R)-3-Hydroxy-3-methyl-2-oxopentanoate + NADPH + H+ (R05068, EC 1.1.1.86). Catalysed by ketol-acid reductoisomerase: ilvC.
9) (R)-2,3-Dihydroxy-3-methylpentanoate <=> (S)-3-Methyl-2-oxopentanoic acid. (R)-2,3-Dihydroxy-3-methylpentanoate <=> (S)-3-Methyl-2-oxopentanoic acid + H2O (R05070, EC 4.2.1.9). Catalysed by dihydroxy-acid dehydratase: ilvD.
10) (S)-3-Methyl-2-oxopentanoic acid <=> L-Isoleucine. Reaction R02199.

Histidine biosynthesis, PRPP => histidine (module M00026, complete in this genome):
1) 5-Phospho-alpha-D-ribose 1-diphosphate <=> 1-(5-Phospho-D-ribosyl)-ATP. 1-(5-Phospho-D-ribosyl)-ATP + Diphosphate <=> ATP + 5-Phospho-alpha-D-ribose 1-diphosphate (R01071, EC 2.4.2.17). Catalysed by ATP phosphoribosyltransferase: hisG (V6B39_22825).
2) 1-(5-Phospho-D-ribosyl)-ATP <=> Phosphoribosyl-AMP. Reaction R04035.
3) Phosphoribosyl-AMP <=> 5-(5-Phospho-D-ribosylaminoformimino)-1-(5-phosphoribosyl)-imidazole-4-carboxamide. Phosphoribosyl-AMP + H2O <=> 5-(5-Phospho-D-ribosylaminoformimino)-1-(5-phosphoribosyl)-imidazole-4-carboxamide (R04037, EC 3.5.4.19). Catalysed by phosphoribosyl-AMP cyclohydrolase: hisI (V6B39_02375).
4) 5-(5-Phospho-D-ribosylaminoformimino)-1-(5-phosphoribosyl)-imidazole-4-carboxamide <=> N-(5'-Phospho-D-1'-ribulosylformimino)-5-amino-1-(5''-phospho-D-ribosyl)-4-imidazolecarboxamide (R04640, EC 5.3.1.16). Catalysed by phosphoribosylformimino-5-aminoimidazole carboxamide ribotide isomerase: hisA (V6B39_02690).
5) N-(5'-Phospho-D-1'-ribulosylformimino)-5-amino-1-(5''-phospho-D-ribosyl)-4-imidazolecarboxamide <=> D-erythro-1-(Imidazol-4-yl)glycerol 3-phosphate. N-(5'-Phospho-D-1'-ribulosylformimino)-5-amino-1-(5''-phospho-D-ribosyl)-4-imidazolecarboxamide + L-Glutamine <=> D-erythro-1-(Imidazol-4-yl)glycerol 3-phosphate + 1-(5'-Phosphoribosyl)-5-amino-4-imidazolecarboxamide + L-Glutamate (R04558, EC 4.3.2.10). Catalysed by imidazole glycerol-phosphate synthase subunit HisF: hisF (V6B39_02685); imidazole glycerol-phosphate synthase subunit HisH: hisH (V6B39_02700).
6) D-erythro-1-(Imidazol-4-yl)glycerol 3-phosphate <=> 3-(Imidazol-4-yl)-2-oxopropyl phosphate. D-erythro-1-(Imidazol-4-yl)glycerol 3-phosphate <=> 3-(Imidazol-4-yl)-2-oxopropyl phosphate + H2O (R03457, EC 4.2.1.19). Catalysed by imidazoleglycerol-phosphate dehydratase: hisB (V6B39_02705).
7) 3-(Imidazol-4-yl)-2-oxopropyl phosphate <=> L-Histidinol phosphate. L-Histidinol phosphate + 2-Oxoglutarate <=> 3-(Imidazol-4-yl)-2-oxopropyl phosphate + L-Glutamate (R03243, EC 2.6.1.9). Catalysed by histidinol-phosphate aminotransferase: hisC (V6B39_12060), hisC (V6B39_22815).
8) L-Histidinol phosphate <=> L-Histidinol. Reaction R03013.
9) L-Histidinol <=> L-Histidinal. L-Histidinol + NAD+ <=> L-Histidinal + NADH + H+ (R03012, EC 1.1.1.23). Catalysed by histidinol dehydrogenase: hisD (V6B39_22820).
10) L-Histidinal <=> L-Histidine. L-Histidinal + H2O + NAD+ <=> L-Histidine + NADH + H+ (R01163, EC 1.1.1.23). Catalysed by histidinol dehydrogenase: hisD.

Ubiquinone biosynthesis, prokaryotes, chorismate (+ polyprenyl-PP) => ubiquinol (module M00117, complete in this genome):
1) Chorismate <=> 4-Hydroxybenzoate. Reaction R01302.
2) 4-Hydroxybenzoate + all-trans-Polyprenyl diphosphate <=> 4-Hydroxy-3-polyprenylbenzoate. all-trans-Polyprenyl diphosphate + 4-Hydroxybenzoate <=> 4-Hydroxy-3-polyprenylbenzoate + Diphosphate (R05000, EC 2.5.1.39). Catalysed by 4-hydroxybenzoate polyprenyltransferase: ubiA (V6B39_04690).
3) 4-Hydroxy-3-polyprenylbenzoate <=> 2-Polyprenylphenol. 2-Polyprenylphenol + CO2 <=> 4-Hydroxy-3-polyprenylbenzoate (R04985, EC 4.1.1.98). Catalysed by 4-hydroxy-3-polyprenylbenzoate decarboxylase: ubiD (V6B39_03150); flavin prenyltransferase: ubiX (V6B39_06940).
4) 2-Polyprenylphenol <=> 2-Polyprenyl-6-hydroxyphenol. Reaction R08768.
5) 2-Polyprenyl-6-hydroxyphenol <=> 2-Polyprenyl-6-methoxyphenol. 2-Polyprenyl-6-hydroxyphenol + S-Adenosyl-L-methionine <=> 2-Polyprenyl-6-methoxyphenol + S-Adenosyl-L-homocysteine (R08769, EC 2.1.1.222). Catalysed by 2-polyprenyl-6-hydroxyphenyl methylase / 3-demethylubiquinone-9 3-methyltransferase: ubiG (V6B39_12030).
6) 2-Polyprenyl-6-methoxyphenol <=> 2-Methoxy-6-all-trans-polyprenyl-1,4-benzoquinol. 2-Polyprenyl-6-methoxyphenol + Oxygen <=> 2-Methoxy-6-all-trans-polyprenyl-1,4-benzoquinol + H2O (R12658, EC 1.14.13.-). Catalysed by 2-octaprenyl-6-methoxyphenol hydroxylase: ubiH (V6B39_03060).
7) 2-Methoxy-6-all-trans-polyprenyl-1,4-benzoquinol <=> 5-Methoxy-2-methyl-3-(all-trans-polyprenyl)benzene-1,4-diol. S-Adenosyl-L-methionine + 2-Methoxy-6-all-trans-polyprenyl-1,4-benzoquinol <=> S-Adenosyl-L-homocysteine + 5-Methoxy-2-methyl-3-(all-trans-polyprenyl)benzene-1,4-diol (R09737, EC 2.1.1.201). Catalysed by demethylmenaquinone methyltransferase / 2-methoxy-6-polyprenyl-1,4-benzoquinol methylase: ubiE (V6B39_02360).
8) 5-Methoxy-2-methyl-3-(all-trans-polyprenyl)benzene-1,4-diol <=> 3-Demethylubiquinol. Reaction R12067.
9) 3-Demethylubiquinol <=> Ubiquinol. S-Adenosyl-L-methionine + 3-Demethylubiquinol <=> S-Adenosyl-L-homocysteine + Ubiquinol (R12657, EC 2.1.1.64). Catalysed by 2-polyprenyl-6-hydroxyphenyl methylase / 3-demethylubiquinone-9 3-methyltransferase: ubiG.

Shikimate pathway, phosphoenolpyruvate + erythrose-4P => chorismate (module M00022, complete in this genome):
1) Phosphoenolpyruvate + D-Erythrose 4-phosphate <=> 2-Dehydro-3-deoxy-D-arabino-heptonate 7-phosphate. Reaction R01826.
2) 2-Dehydro-3-deoxy-D-arabino-heptonate 7-phosphate <=> 3-Dehydroquinate. 2-Dehydro-3-deoxy-D-arabino-heptonate 7-phosphate <=> 3-Dehydroquinate + Orthophosphate (R03083, EC 4.2.3.4). Catalysed by 3-dehydroquinate synthase: aroB (V6B39_02260).
3) 3-Dehydroquinate <=> 3-Dehydroshikimate. 3-Dehydroquinate <=> 3-Dehydroshikimate + H2O (R03084, EC 4.2.1.10). Catalysed by 3-dehydroquinate dehydratase II: aroQ (V6B39_01210).
4) 3-Dehydroshikimate <=> Shikimate. Shikimate + NADP+ <=> 3-Dehydroshikimate + NADPH + H+ (R02413, EC 1.1.1.25). Catalysed by shikimate dehydrogenase: aroE (V6B39_14370).
5) Shikimate <=> Shikimate 3-phosphate. ATP + Shikimate <=> ADP + Shikimate 3-phosphate (R02412, EC 2.7.1.71). Catalysed by shikimate kinase: aroK (V6B39_02265).
6) Shikimate 3-phosphate <=> 5-O-(1-Carboxyvinyl)-3-phosphoshikimate. Reaction R03460.
7) 5-O-(1-Carboxyvinyl)-3-phosphoshikimate <=> Chorismate. 5-O-(1-Carboxyvinyl)-3-phosphoshikimate <=> Chorismate + Orthophosphate (R01714, EC 4.2.3.5). Catalysed by chorismate synthase: aroC (V6B39_18850).

Tryptophan biosynthesis, chorismate => tryptophan (module M00023, complete in this genome):
1) Chorismate <=> Anthranilate. Chorismate + Ammonia <=> Anthranilate + Pyruvate + H2O (R00985, EC 4.1.3.27). Catalysed by anthranilate synthase component I: trpE (V6B39_06195). Alternatively: Chorismate + L-Glutamine <=> Anthranilate + Pyruvate + L-Glutamate (R00986, EC 4.1.3.27). Catalysed by anthranilate synthase component I: trpE.
2) Anthranilate <=> N-(5-Phospho-D-ribosyl)anthranilate. Reaction R01073.
3) N-(5-Phospho-D-ribosyl)anthranilate <=> 1-(2-Carboxyphenylamino)-1-deoxy-D-ribulose 5-phosphate. Reaction R03509.
4) 1-(2-Carboxyphenylamino)-1-deoxy-D-ribulose 5-phosphate <=> Indoleglycerol phosphate. 1-(2-Carboxyphenylamino)-1-deoxy-D-ribulose 5-phosphate <=> Indoleglycerol phosphate + CO2 + H2O (R03508, EC 4.1.1.48). Catalysed by indole-3-glycerol phosphate synthase: trpC (V6B39_06215).
5) Indoleglycerol phosphate <=> L-Tryptophan. L-Serine + Indoleglycerol phosphate <=> L-Tryptophan + D-Glyceraldehyde 3-phosphate + H2O (R02722, EC 4.2.1.20). Catalysed by tryptophan synthase alpha chain: trpA (V6B39_04270).

Leucine biosynthesis, 2-oxoisovalerate => 2-oxoisocaproate (module M00432, complete in this genome):
1) 3-Methyl-2-oxobutanoic acid + Acetyl-CoA <=> alpha-Isopropylmalate. alpha-Isopropylmalate + CoA <=> Acetyl-CoA + 3-Methyl-2-oxobutanoic acid + H2O (R01213, EC 2.3.3.13). Catalysed by 2-isopropylmalate synthase: leuA (V6B39_08860).
2) alpha-Isopropylmalate <=> (2R,3S)-3-Isopropylmalate. alpha-Isopropylmalate <=> 2-Isopropylmaleate + H2O (R03968, EC 4.2.1.33). Catalysed by 3-isopropylmalate/(R)-2-methylmalate dehydratase large subunit: leuC (V6B39_08075), leuC (V6B39_13405); 3-isopropylmalate/(R)-2-methylmalate dehydratase small subunit: leuD (V6B39_08070), leuD (V6B39_13410). Then: (2R,3S)-3-Isopropylmalate <=> 2-Isopropylmaleate + H2O (R04001, EC 4.2.1.33). Catalysed by 3-isopropylmalate/(R)-2-methylmalate dehydratase large subunit: leuC; 3-isopropylmalate/(R)-2-methylmalate dehydratase small subunit: leuD.
3) (2R,3S)-3-Isopropylmalate => 4-Methyl-2-oxopentanoate. (2R,3S)-3-Isopropylmalate + NAD+ <=> (2S)-2-Isopropyl-3-oxosuccinate + NADH + H+ (R04426, EC 1.1.1.85). Catalysed by 3-isopropylmalate dehydrogenase: leuB (V6B39_13420). Then: 4-Methyl-2-oxopentanoate + CO2 <=> (2S)-2-Isopropyl-3-oxosuccinate (R01652). Non-enzymatic.

Phenylalanine biosynthesis, chorismate => phenylpyruvate => phenylalanine (module M00024, complete in this genome):
1) Chorismate <=> Prephenate (R01715, EC 5.4.99.5). Catalysed by chorismate mutase / prephenate dehydratase: pheA (V6B39_12055).
2) Prephenate <=> Phenylpyruvate. Prephenate <=> Phenylpyruvate + H2O + CO2 (R01373, EC 4.2.1.51). Catalysed by chorismate mutase / prephenate dehydratase: pheA.
3) Phenylpyruvate <=> L-Phenylalanine. L-Phenylalanine + 2-Oxoglutarate <=> Phenylpyruvate + L-Glutamate (R00694, EC 2.6.1.9). Catalysed by histidinol-phosphate aminotransferase: hisC.

dTDP-L-Rha biosynthesis, Glc-1P => dTDP-L-Rha (module M00793, complete in this genome):
1) D-Glucose 1-phosphate <=> dTDP-glucose. dTTP + D-Glucose 1-phosphate <=> Diphosphate + dTDP-glucose (R02328, EC 2.7.7.24). Catalysed by glucose-1-phosphate thymidylyltransferase: rfbA (V6B39_12100).
2) dTDP-glucose <=> dTDP-4-oxo-6-deoxy-D-glucose. dTDP-glucose <=> dTDP-4-oxo-6-deoxy-D-glucose + H2O (R06513, EC 4.2.1.46). Catalysed by dTDP-glucose 4,6-dehydratase: rfbB (V6B39_02930).
3) dTDP-4-oxo-6-deoxy-D-glucose <=> dTDP-4-dehydro-beta-L-rhamnose (R06514, EC 5.1.3.13). Catalysed by dTDP-4-dehydrorhamnose 3,5-epimerase: rfbC (V6B39_12105).
4) dTDP-4-dehydro-beta-L-rhamnose <=> dTDP-L-rhamnose. Reaction R02777.

Cysteine biosynthesis, serine => cysteine (module M00021, complete in this genome):
1) L-Serine <=> O-Acetyl-L-serine. L-Serine + Acetyl-CoA <=> O-Acetyl-L-serine + CoA (R00586, EC 2.3.1.30). Catalysed by serine O-acetyltransferase: epsC (V6B39_04265), cysE (V6B39_08760).
2) O-Acetyl-L-serine + Hydrogen sulfide <=> L-Cysteine. O-Acetyl-L-serine + Hydrogen sulfide <=> L-Cysteine + Acetate (R00897, EC 2.5.1.47). Catalysed by cysteine synthase: cysK (V6B39_19720).

C5 isoprenoid biosynthesis, non-mevalonate pathway (module M00096, partly present):
1) D-Glyceraldehyde 3-phosphate + Pyruvate <=> 1-Deoxy-D-xylulose 5-phosphate. Pyruvate + D-Glyceraldehyde 3-phosphate <=> 1-Deoxy-D-xylulose 5-phosphate + CO2 (R05636, EC 2.2.1.7). Catalysed by 1-deoxy-D-xylulose-5-phosphate synthase: dxs (V6B39_06785).
2) 1-Deoxy-D-xylulose 5-phosphate <=> 2-C-Methyl-D-erythritol 4-phosphate. 2-C-Methyl-D-erythritol 4-phosphate + NADP+ <=> 1-Deoxy-D-xylulose 5-phosphate + NADPH + H+ (R05688, EC 1.1.1.267). Catalysed by 1-deoxy-D-xylulose-5-phosphate reductoisomerase: ispC (V6B39_21910).
3) 2-C-Methyl-D-erythritol 4-phosphate <=> 4-(Cytidine 5'-diphospho)-2-C-methyl-D-erythritol. 2-C-Methyl-D-erythritol 4-phosphate + CTP <=> 4-(Cytidine 5'-diphospho)-2-C-methyl-D-erythritol + Diphosphate (R05633, EC 2.7.7.60). Catalysed by 2-C-methyl-D-erythritol 4-phosphate cytidylyltransferase: ispD (V6B39_21830).
4) 4-(Cytidine 5'-diphospho)-2-C-methyl-D-erythritol <=> 2-Phospho-4-(cytidine 5'-diphospho)-2-C-methyl-D-erythritol. 4-(Cytidine 5'-diphospho)-2-C-methyl-D-erythritol + ATP <=> 2-Phospho-4-(cytidine 5'-diphospho)-2-C-methyl-D-erythritol + ADP (R05634, EC 2.7.1.148). Catalysed by 4-diphosphocytidyl-2-C-methyl-D-erythritol kinase: ispE (V6B39_23140).
5) 2-Phospho-4-(cytidine 5'-diphospho)-2-C-methyl-D-erythritol <=> 2-C-Methyl-D-erythritol 2,4-cyclodiphosphate. 2-Phospho-4-(cytidine 5'-diphospho)-2-C-methyl-D-erythritol <=> 2-C-Methyl-D-erythritol 2,4-cyclodiphosphate + CMP (R05637, EC 4.6.1.12). Catalysed by 2-C-methyl-D-erythritol 2,4-cyclodiphosphate synthase: ispF (V6B39_21810).
6) 2-C-Methyl-D-erythritol 2,4-cyclodiphosphate <=> 1-Hydroxy-2-methyl-2-butenyl 4-diphosphate. 2-C-Methyl-D-erythritol 2,4-cyclodiphosphate + 2 Reduced ferredoxin <=> 1-Hydroxy-2-methyl-2-butenyl 4-diphosphate + H2O + 2 Oxidized ferredoxin (R08689, EC 1.17.7.1). Catalysed by (E)-4-hydroxy-3-methylbut-2-enyl-diphosphate synthase: ispG (V6B39_08825). Alternatively: 1-Hydroxy-2-methyl-2-butenyl 4-diphosphate + H2O + Oxidized flavodoxin <=> 2-C-Methyl-D-erythritol 2,4-cyclodiphosphate + Reduced flavodoxin (R10859, EC 1.17.7.3). Catalysed by (E)-4-hydroxy-3-methylbut-2-enyl-diphosphate synthase: ispG.
7) 1-Hydroxy-2-methyl-2-butenyl 4-diphosphate <=> Isopentenyl diphosphate. 1-Hydroxy-2-methyl-2-butenyl 4-diphosphate + 2 Reduced ferredoxin + 2 H+ <=> Isopentenyl diphosphate + 2 Oxidized ferredoxin + H2O (R05884, EC 1.17.7.4). Catalysed by 4-hydroxy-3-methylbut-2-en-1-yl diphosphate reductase: ispH (V6B39_07795).
8) Isopentenyl diphosphate <=> Dimethylallyl diphosphate. Reaction R01123.

Siroheme biosynthesis, glutamyl-tRNA => siroheme (module M00846, partly present):
1) L-Glutamyl-tRNA(Glu) <=> (S)-4-Amino-5-oxopentanoate. Reaction R04109 (hemA), as in step 2 of module M00121.
2) (S)-4-Amino-5-oxopentanoate <=> 5-Aminolevulinate. Reaction R02272 (hemL), as in step 3 of module M00121.
3) 5-Aminolevulinate <=> Porphobilinogen. Reaction R00036 (hemB), as in step 4 of module M00121.
4) Porphobilinogen <=> Hydroxymethylbilane. Reaction R00084 (hemC), as in step 5 of module M00121.
5) Hydroxymethylbilane <=> Uroporphyrinogen III. Reaction R03165.
6) Uroporphyrinogen III <=> Precorrin 2. 2 S-Adenosyl-L-methionine + Uroporphyrinogen III <=> 2 S-Adenosyl-L-homocysteine + Precorrin 2 (R03194, EC 2.1.1.107). Catalysed by uroporphyrin-III C-methyltransferase / precorrin-2 dehydrogenase / sirohydrochlorin ferrochelatase: cysG (V6B39_11940); uroporphyrin-III C-methyltransferase: cobA (V6B39_00660).
7) Precorrin 2 <=> Sirohydrochlorin. Precorrin 2 + NAD+ <=> Sirohydrochlorin + NADH + H+ (R03947, EC 1.3.1.76). Catalysed by uroporphyrin-III C-methyltransferase / precorrin-2 dehydrogenase / sirohydrochlorin ferrochelatase: cysG.
8) Sirohydrochlorin <=> Siroheme. Siroheme + 2 H+ <=> Fe2+ + Sirohydrochlorin (R02864, EC 4.99.1.4). Catalysed by uroporphyrin-III C-methyltransferase / precorrin-2 dehydrogenase / sirohydrochlorin ferrochelatase: cysG.

Lysine biosynthesis, DAP aminotransferase pathway, aspartate => lysine (module M00527, partly present):
1) L-Aspartate <=> 4-Phospho-L-aspartate. Reaction R00480.
2) 4-Phospho-L-aspartate <=> L-Aspartate 4-semialdehyde. L-Aspartate 4-semialdehyde + Orthophosphate + NADP+ <=> 4-Phospho-L-aspartate + NADPH + H+ (R02291, EC 1.2.1.11). Catalysed by aspartate-semialdehyde dehydrogenase: asd (V6B39_13425).
3) L-Aspartate 4-semialdehyde <=> (2S,4S)-4-Hydroxy-2,3,4,5-tetrahydrodipicolinate. L-Aspartate 4-semialdehyde + Pyruvate <=> (2S,4S)-4-Hydroxy-2,3,4,5-tetrahydrodipicolinate + H2O (R10147, EC 4.3.3.7). Catalysed by 4-hydroxy-tetrahydrodipicolinate synthase: dapA (V6B39_11195).
4) (2S,4S)-4-Hydroxy-2,3,4,5-tetrahydrodipicolinate <=> 2,3,4,5-Tetrahydrodipicolinate. 2,3,4,5-Tetrahydrodipicolinate + NAD+ + H2O <=> (2S,4S)-4-Hydroxy-2,3,4,5-tetrahydrodipicolinate + NADH + H+ (R04198, EC 1.17.1.8). Catalysed by 4-hydroxy-tetrahydrodipicolinate reductase: dapB (V6B39_00290). Alternatively: 2,3,4,5-Tetrahydrodipicolinate + NADP+ + H2O <=> (2S,4S)-4-Hydroxy-2,3,4,5-tetrahydrodipicolinate + NADPH + H+ (R04199, EC 1.17.1.8). Catalysed by 4-hydroxy-tetrahydrodipicolinate reductase: dapB.
5) 2,3,4,5-Tetrahydrodipicolinate <=> LL-2,6-Diaminoheptanedioate. Reaction R07613.
6) LL-2,6-Diaminoheptanedioate <=> meso-2,6-Diaminoheptanedioate (R02735, EC 5.1.1.7). Catalysed by diaminopimelate epimerase: dapF (V6B39_05005).
7) meso-2,6-Diaminoheptanedioate <=> L-Lysine. meso-2,6-Diaminoheptanedioate <=> L-Lysine + CO2 (R00451, EC 4.1.1.20). Catalysed by diaminopimelate decarboxylase: lysA (V6B39_05010), V6B39_14350.

Glyoxylate cycle (module M00012, partly present):
1) Acetyl-CoA + Oxaloacetate <=> Citrate. Citrate + CoA <=> Acetyl-CoA + H2O + Oxaloacetate (R00351, EC 2.3.3.1, 2.3.3.5). Catalysed by citrate synthase: gltA (V6B39_11635); 2-methylcitrate synthase: prpC (V6B39_10305).
2) Citrate <=> cis-Aconitate. Citrate <=> cis-Aconitate + H2O (R01325, EC 4.2.1.3). Catalysed by aconitate hydratase 2 / 2-methylisocitrate dehydratase: acnB (V6B39_20380); aconitate hydratase A / 2-methylisocitrate dehydratase: acnA (V6B39_12360).
3) cis-Aconitate <=> Isocitrate. Isocitrate <=> cis-Aconitate + H2O (R01900, EC 4.2.1.3). Catalysed by aconitate hydratase 2 / 2-methylisocitrate dehydratase: acnB; aconitate hydratase A / 2-methylisocitrate dehydratase: acnA.
4) Isocitrate <=> Glyoxylate. Isocitrate <=> Succinate + Glyoxylate (R00479, EC 4.1.3.1). Catalysed by isocitrate/methylisocitrate lyase: aceA (V6B39_11825).
5) Acetyl-CoA + Glyoxylate <=> (S)-Malate. (S)-Malate + CoA <=> Acetyl-CoA + H2O + Glyoxylate (R00472, EC 2.3.3.9). Catalysed by malate synthase: V6B39_05920.
6) (S)-Malate <=> Oxaloacetate. Reaction R00342.

Threonine biosynthesis, aspartate => homoserine => threonine (module M00018, partly present):
1) L-Aspartate <=> 4-Phospho-L-aspartate. Reaction R00480.
2) 4-Phospho-L-aspartate <=> L-Aspartate 4-semialdehyde. Reaction R02291 (asd), as in step 2 of module M00527.
3) L-Aspartate 4-semialdehyde <=> L-Homoserine. L-Homoserine + NAD+ <=> L-Aspartate 4-semialdehyde + NADH + H+ (R01773, EC 1.1.1.3). Catalysed by homoserine dehydrogenase: V6B39_22240. Alternatively: L-Homoserine + NADP+ <=> L-Aspartate 4-semialdehyde + NADPH + H+ (R01775, EC 1.1.1.3). Catalysed by homoserine dehydrogenase: V6B39_22240.
4) L-Homoserine <=> O-Phospho-L-homoserine. Reaction R01771.
5) O-Phospho-L-homoserine <=> L-Threonine. O-Phospho-L-homoserine + H2O <=> L-Threonine + Orthophosphate (R01466, EC 4.2.3.1). Catalysed by threonine synthase: thrC (V6B39_22235).

C10-C20 isoprenoid biosynthesis, bacteria (module M00364, partly present):
1) Dimethylallyl diphosphate + Isopentenyl diphosphate <=> Geranyl diphosphate. Dimethylallyl diphosphate + Isopentenyl diphosphate <=> Diphosphate + Geranyl diphosphate (R01658, EC 2.5.1.1). Catalysed by geranylgeranyl diphosphate synthase, type II: ispA (V6B39_06790).
2) Geranyl diphosphate + Isopentenyl diphosphate <=> trans,trans-Farnesyl diphosphate. Geranyl diphosphate + Isopentenyl diphosphate <=> Diphosphate + trans,trans-Farnesyl diphosphate (R02003, EC 2.5.1.10). Catalysed by geranylgeranyl diphosphate synthase, type II: ispA.
3) trans,trans-Farnesyl diphosphate + Isopentenyl diphosphate <=> Geranylgeranyl diphosphate. trans,trans-Farnesyl diphosphate + Isopentenyl diphosphate <=> Diphosphate + Geranylgeranyl diphosphate (R02061, EC 2.5.1.29). Catalysed by geranylgeranyl diphosphate synthase, type II: ispA.

Trehalose biosynthesis, D-glucose-1P => trehalose (module M00565, partly present):
1) D-Glucose 1-phosphate <=> ADP-glucose. Reaction R00948.
2) ADP-glucose <=> Amylose. ADP-glucose + Amylose <=> ADP + Amylose (R02421, EC 2.4.1.21). Catalysed by starch synthase: glgA (V6B39_13090).
3) Amylose <=> Starch (R02110, EC 2.4.1.18). Catalysed by 1,4-alpha-glucan branching enzyme: glgB (V6B39_13065).
4) Starch <=> Maltodextrin. Starch + n H2O <=> (n+1) Maltodextrin (R11261, EC 3.2.1.68). Catalysed by isoamylase: glgX (V6B39_13075).
5) Maltodextrin <=> 1-alpha-D-[(1->4)-alpha-D-Glucosyl](n-1)-alpha-D-glucopyranoside. Reaction R01824.
6) 1-alpha-D-[(1->4)-alpha-D-Glucosyl](n-1)-alpha-D-glucopyranoside <=> alpha,alpha-Trehalose. Reaction R11256.

Ornithine-ammonia cycle (module M00978, partly present):
1) Ammonia <=> L-Glutamine. Reaction R00253.
2) L-Glutamine <=> Carbamoyl phosphate. 2 ATP + L-Glutamine + HCO3- + H2O <=> 2 ADP + Orthophosphate + L-Glutamate + Carbamoyl phosphate (R00575, EC 6.3.5.5). Catalysed by carbamoyl-phosphate synthase large subunit: carB (V6B39_00280); carbamoyl-phosphate synthase small subunit: carA (V6B39_00285).
3) Carbamoyl phosphate <=> L-Citrulline. Carbamoyl phosphate + L-Ornithine <=> Orthophosphate + L-Citrulline (R01398, EC 2.1.3.3). Catalysed by ornithine carbamoyltransferase: V6B39_21570.
4) L-Citrulline <=> N-(L-Arginino)succinate. Reaction R01954.
5) N-(L-Arginino)succinate <=> L-Arginine. N-(L-Arginino)succinate <=> Fumarate + L-Arginine (R01086, EC 4.3.2.1). Catalysed by argininosuccinate lyase: argH (V6B39_03330).
6) L-Arginine <=> CO2 + Ammonia. Reaction R13308.

Further reactions:
- Acetyl-CoA <=> Acetoacetyl-CoA. 2 Acetyl-CoA <=> CoA + Acetoacetyl-CoA (R00238, EC 2.3.1.9). Catalysed by acetyl-CoA C-acetyltransferase: V6B39_13395, V6B39_17160.
- trans-Anhydromevalonate 5-phosphate <=> Isopentenyl phosphate. trans-Anhydromevalonate 5-phosphate <=> Isopentenyl phosphate + CO2 (R12895, EC 4.1.1.126). Catalysed by flavin prenyltransferase: ubiX.
- 2-Phosphoglycolate <=> Glycolate. 2-Phosphoglycolate + H2O <=> Glycolate + Orthophosphate (R01334, EC 3.1.3.18). Catalysed by phosphoglycolate phosphatase: V6B39_06190.
- Glycolate + Oxygen <=> Glyoxylate + Hydrogen peroxide (R00475, EC 1.1.3.15). Catalysed by glycolate dehydrogenase FAD-linked subunit: glcD (V6B39_16575); glycolate dehydrogenase FAD-binding subunit: glcE (V6B39_16580); glycolate dehydrogenase iron-sulfur subunit: glcF (V6B39_16585).
- Hydrogen peroxide <=> Oxygen. 2 Hydrogen peroxide <=> Oxygen + 2 H2O (R00009, EC 1.11.1.6). Catalysed by catalase: katE (V6B39_04585), V6B39_06545, katB (V6B39_07630).
- Glycine <=> L-Serine. 5,10-Methylenetetrahydrofolate + Glycine + H2O <=> Tetrahydrofolate + L-Serine (R00945, EC 2.1.2.1). Catalysed by glycine hydroxymethyltransferase: glyA (V6B39_05525), glyA (V6B39_07665), glyA (V6B39_12460).
- Glycine <=> Ammonia. Glycine + Tetrahydrofolate + NAD+ <=> 5,10-Methylenetetrahydrofolate + Ammonia + CO2 + NADH + H+ (R01221, EC 1.4.1.27). Catalysed by glycine cleavage system P protein (glycine dehydrogenase): gcvP (V6B39_21595); dihydrolipoyl dehydrogenase: lpdA (V6B39_11670), lpdA (V6B39_18600); glycine cleavage system T protein (aminomethyltransferase): gcvT (V6B39_03040), gcvT (V6B39_21605); glycine cleavage system H protein: gcvH (V6B39_03035), gcvH (V6B39_12455), gcvH (V6B39_21590).
- GTP <=> 2,5-Diamino-6-(5-phospho-D-ribosylamino)pyrimidin-4(3H)-one. GTP + 4 H2O <=> Formate + 2,5-Diamino-6-(5-phospho-D-ribosylamino)pyrimidin-4(3H)-one + 2 Orthophosphate (R00425, EC 3.5.4.25). Catalysed by GTP cyclohydrolase II: ribA (V6B39_06765), ribA (V6B39_22135); 3,4-dihydroxy 2-butanone 4-phosphate synthase / GTP cyclohydrolase II: ribBA (V6B39_06745).
- 2,5-Diamino-6-(5-phospho-D-ribosylamino)pyrimidin-4(3H)-one <=> 5-Amino-6-(5'-phosphoribosylamino)uracil. 2,5-Diamino-6-(5-phospho-D-ribosylamino)pyrimidin-4(3H)-one + H2O <=> 5-Amino-6-(5'-phosphoribosylamino)uracil + Ammonia (R03459, EC 3.5.4.26). Catalysed by diaminohydroxyphosphoribosylaminopyrimidine deaminase / 5-amino-6-(5-phosphoribosylamino)uracil reductase: ribD (V6B39_06735).
- 5-Amino-6-(5'-phosphoribosylamino)uracil <=> 5-Amino-6-(5'-phospho-D-ribitylamino)uracil. 5-Amino-6-(5'-phospho-D-ribitylamino)uracil + NADP+ <=> 5-Amino-6-(5'-phosphoribosylamino)uracil + NADPH + H+ (R03458, EC 1.1.1.193). Catalysed by diaminohydroxyphosphoribosylaminopyrimidine deaminase / 5-amino-6-(5-phosphoribosylamino)uracil reductase: ribD.
- D-Ribulose 5-phosphate <=> L-3,4-Dihydroxybutan-2-one 4-phosphate. D-Ribulose 5-phosphate <=> L-3,4-Dihydroxybutan-2-one 4-phosphate + Formate (R07281, EC 4.1.99.12). Catalysed by 3,4-dihydroxy 2-butanone 4-phosphate synthase / GTP cyclohydrolase II: ribBA.
- Demethylmenaquinol <=> Menaquinol. Demethylmenaquinol + S-Adenosyl-L-methionine <=> Menaquinol + S-Adenosyl-L-homocysteine (R09736, EC 2.1.1.163). Catalysed by demethylmenaquinone methyltransferase / 2-methoxy-6-polyprenyl-1,4-benzoquinol methylase: ubiE.
- Anthraniloyl-CoA <=> 2-Methylquinolin-4-ol. Anthraniloyl-CoA + 2 Malonyl-CoA <=> 2-Methylquinolin-4-ol + 3 CO2 + 3 CoA (R12049, EC 2.3.1.-). Catalysed by acyl carrier protein: V6B39_02070, acpP (V6B39_10600).
- Indoleglycerol phosphate <=> Indole. Indoleglycerol phosphate <=> Indole + D-Glyceraldehyde 3-phosphate (R02340, EC 4.2.1.20). Catalysed by tryptophan synthase alpha chain: trpA.
